A KEGG organism pathway
Organism: Anaplasma marginale Gypsy Plains (Prokaryotes > Bacteria > Alphaproteobacteria > Anaplasma)
Genes are placed on KEGG's reference pathway by orthology. The organism may not use every step.

Reactions:
  Glycine => L-Serine. 5,10-Methylenetetrahydrofolate + Glycine + H2O <=> Tetrahydrofolate + L-Serine (R00945, EC 2.1.2.1). Catalysed by glycine hydroxymethyltransferase: U128_00600.
  2-Phospho-D-glycerate <=> Phosphoenolpyruvate. 2-Phospho-D-glycerate <=> Phosphoenolpyruvate + H2O (R00658, EC 4.2.1.11). Catalysed by enolase 1/2/3: eno (U128_02330).
  Oxaloacetate => (S)-Malate. (S)-Malate + NAD+ <=> Oxaloacetate + NADH + H+ (R00342, EC 1.1.1.37). Catalysed by malate dehydrogenase: U128_02185.
  (2R)-3-Sulfolactate => 3-Sulfopyruvate. (2R)-3-Sulfolactate + NAD+ <=> 3-Sulfopyruvate + NADH + H+ (R07136, EC 1.1.1.37). Catalysed by malate dehydrogenase: U128_02185.
  Glycerone phosphate <=> D-Fructose 1,6-bisphosphate. D-Fructose 1,6-bisphosphate <=> Glycerone phosphate + D-Glyceraldehyde 3-phosphate (R01068, EC 4.1.2.13). Catalysed by fructose-bisphosphate aldolase, class I: U128_04645.
  D-Fructose 1,6-bisphosphate => D-Fructose 6-phosphate. D-Fructose 1,6-bisphosphate + H2O <=> D-Fructose 6-phosphate + Orthophosphate (R00762, EC 3.1.3.11). Catalysed by fructose-1,6-bisphosphatase II: glpX (U128_03820).
  L-Serine => 5,10-Methylenetetrahydromethanopterin. L-Serine + 5,6,7,8-Tetrahydromethanopterin <=> 5,10-Methylenetetrahydromethanopterin + Glycine + H2O (R09099, EC 2.1.2.1). Catalysed by glycine hydroxymethyltransferase: U128_00600.
  2-Phospho-D-glycerate <=> 3-Phospho-D-glycerate (R01518, EC 5.4.2.12). Catalysed by 2,3-bisphosphoglycerate-independent phosphoglycerate mutase: U128_03095.

Name of this pathway: Methane metabolism - Anaplasma marginale Gypsy Plains
KEGG pathway amp00680
Class: Metabolism > Energy metabolism

Methane is metabolized principally by methanotrophs and methanogens in the global carbon cycle. Methanotrophs consume methane as the only source of carbon, while methanogens produce methane as a metabolic byproduct. Methylotrophs, which are microorganisms that can obtain energy for growth by oxidizing one-carbon compounds, such as methanol and methane, are situated between methanotrophs and methanogens. Methanogens can obtain energy for growth by converting a limited number of substrates to methane under anaerobic conditions. Three types of methanogenic pathways are known: CO2 to methane, methanol to methane, and acetate to methane. Methanogens use 2-mercaptoethanesulfonate (CoM; coenzyme M) as the terminal methyl carrier in methanogenesis and have four enzymes for CoM biosynthesis. Coenzyme B-Coenzyme M heterodisulfide reductase (Hdr), requiring for the final reaction steps of methanogenic pathway, is divided into two types: cytoplasmic HdrABC in most methanogens and membrane-bound HdrED in Methanosarcina species. In methanotrophs and methyltrophs methane is oxidized to form formaldehyde, which is at the diverging point for further oxidation to CO2 for energy source and assimilation for biosynthesis. There are three pathways that convert formaldehyde to C2 or C3 compounds: serine pathway, ribulose monophosphate pathway, and xylulose monophosphate pathway. The first two pathways are found in prokaryotes and the third is found in yeast. As a special case of methylotrophs, various amines can be used as carbon sources in trimethylamine metabolism.
